HCN detoxification in an organism or community that the file does not name
Subsystem of Model Exported from COBRA Toolbox (emilpaulitz/PCM), a genome-scale metabolic model of an organism or community that the file does not name. It holds 3 reactions.

- Cysteine + Hydrogen cyanide ⇌ H+, proton + Hydrosulfide + 3-Cyano-L-alanine in the chloroplast. L-cysteine hydrogen-sulfide-lyase (adding HCN) (EC 4.4.1.9), no gene assigned. Evidence and GPR from Uniprot or BRENDA
- H2O, water + 3-Cyano-L-alanine → L-Asparagine in the chloroplast. L-asparagine hydro-lyase (3-cyanoalanine-forming) (EC 3.5.5.4, 4.2.1.65), no gene assigned. Evidence and GPR from Uniprot or BRENDA
Boundary reactions, chloroplast, leaves the system: Hydrogen cyanide.